34062.31 (emmamglass/Bacterial_Pathogens_GENRE_Database): Folate biosynthesis
Organism: Faucicola osloensis
18 reactions and 14 genes.
The model file names no subsystems; reactions are grouped by the subsystem or pathway that their identifiers have in BiGG, VMH, KEGG or MetaCyc, so a group may be only a fragment of its pathway.
Identifiers like mos:AXE82_06590 are KEGG genes, often of other species, which seem to stand in for this genome's matching genes.

1. Molybdenum Cofactor Biosynthesis Protein 1, EC 4.1.99.18
   H2O + GTP => 8-amino-2,12,12-trihydroxy-4,4a,5a,6,9,10,11,11a,12,12a-decahydro-[1,3,2]dioxaphosphinino[4',5':5,6]pyrano[3,2-g]pteridine 2-oxide + PPi + H+  (cytosol)
   Genes: mos:AXE82_06590

2. 7-Aminomethyl-7-Carbaguanine:Nadp+ Oxidoreductase, EC 1.7.1.13
   Base Q + 2 NADP <=> 7-Cyano-7-deazaguanine + 2 NADPH + 3 H+  (cytosol)
   Genes: mos:AXE82_09690

3. 7-carboxy-7-carbaguanine:ammonia ligase (ADP-forming), EC 6.3.4.20
   2-amino-4-oxo-4,7-dihydro-3H-pyrrolo[2,3-d]pyrimidine-5-carboxylate + ATP + NH3 => H2O + ADP + Phosphate + H+ + 7-Cyano-7-deazaguanine  (cytosol)
   Genes: aao:ANH9381_0452 or mos:AXE82_01755

4. Gtp 8,9-Hydrolase, EC 3.5.4.16
   H2O + GTP => Formamidopyrimidine nucleoside triphosphate + H+  (cytosol)
   Genes: mos:AXE82_01635 or ruk:A4V00_00365

5. Formamidopyrimidine Nucleoside Triphosphate Amidohydrolase, EC 3.5.4.16
   H2O + Formamidopyrimidine nucleoside triphosphate <=> 2,5-Diaminopyrimidine nucleoside triphosphate + Formate + H+  (cytosol)
   Genes: mos:AXE82_01635 or ruk:A4V00_00365

6. 2,5-Diaminopyrimidine Nucleoside Triphosphate Mutase, EC 3.5.4.16
   2,5-Diaminopyrimidine nucleoside triphosphate <=> 2,5-Diamino-6-(5'-triphosphoryl-3',4'-trihydroxy-2'-oxopentyl)- amino-4-oxopyrimidine  (cytosol)
   Genes: mos:AXE82_01635 or ruk:A4V00_00365

7. 2-Amino-4-Hydroxy-6-(Erythro-1,2,3-Trihydroxypropyl) Dihydropteridine Triphosphate Hydrolase, EC 3.5.4.16
   2,5-Diamino-6-(5'-triphosphoryl-3',4'-trihydroxy-2'-oxopentyl)- amino-4-oxopyrimidine => 7,8-Dihydroneopterin 3'-triphosphate + H2O  (cytosol)
   Genes: mos:AXE82_01635 or ruk:A4V00_00365

8. 2-Amino-4-Hydroxy-6-(Erythro-1,2,3-Trihydroxypropyl) Dihydropteridine Triphosphate Phosphohydrolase (Alkaline Optimum), EC 3.1.3.1
   3 H2O + 7,8-Dihydroneopterin 3'-triphosphate => Dihydroneopterin + 3 Phosphate + 2 H+  (cytosol)
   Genes: psyc:DABAL43B_0408

9. Dihydroneopterin Aldolase, EC 4.1.2.25
   Dihydroneopterin <=> Glycolaldehyde + 6-hydroxymethyl dihydropterin  (cytosol)
   Genes: mos:AXE82_01295

10. 2-Amino-4-hydroxy-6-hydroxymethyl-7,8-dihydropteridine:4-, EC 2.5.1.15
   ABEE + 6-hydroxymethyl dihydropterin <=> H2O + Dihydropteroate  (cytosol)
   Genes: mos:AXE82_08585

11. 7,8-dihydrofolate synthetase, EC 6.3.2.12, 6.3.2.17
   Dihydropteroate + ATP + L-Glutamate => ADP + Phosphate + H+ + Dihydrofolate  (cytosol)
   Genes: mos:AXE82_09530

12. 2-Amino-4-Hydroxy-6-(Erythro-1,2,3-Trihydroxypropyl) Dihydropteridine Triphosphate Lyase, EC 4.2.3.12
   7,8-Dihydroneopterin 3'-triphosphate <=> 6-Pyruvoyltetrahydropterin + Triphosphate  (cytosol)
   Genes: mos:AXE82_10315

13. 7,8-Dihydroneopterin 3'-Triphosphate Acetaldehyde-Lyase (6-Carboxy-5,6,7,8-Tetrahydropterin And Triphosphate-Forming), EC 4.1.2.50
   H2O + 7,8-Dihydroneopterin 3'-triphosphate <=> 2-amino-4-oxo-3,4,5,6,7,8-hexahydropteridine-6-carboxylate + H+ + Acetaldehyde + Triphosphate  (cytosol)
   Genes: mos:AXE82_10315

14. Aminodeoxychorismate Synthase, EC 2.6.1.85
   L-Glutamine + Chorismate <=> ADC + L-Glutamate  (cytosol)
   Genes: mos:AXE82_03660 or mos:AXE82_08925

15. Folylpolyglutamate synthase, EC 6.3.2.17
   ATP + L-Glutamate + Tetrahydrofolate <=> THF-L-glutamate + ADP + Phosphate + H+  (cytosol)
   Genes: mos:AXE82_09530

16. Tetrahydrofolyl-[Glu](n):L-glutamate gamma-ligase (ADP-forming), EC 6.3.2.17
   ATP + L-Glutamate <=> ADP + Phosphate + THF-L-glutamate  (cytosol)
   Genes: mos:AXE82_09530

17. Aminodeoxychorismate Lyase, EC 4.1.3.38
   ADC => ABEE + Pyruvate + H+  (cytosol)
   Genes: mos:AXE82_08620

18. (2-amino-4-hydroxy-7,8-dihydropteridin-6-yl)methyl-diphosphate:4-aminobenzoate 2-amino-4-hydroxydihydropteridine-6-methenyltransferase, EC 2.5.1.15
   2-Amino-4-hydroxy-6-hydroxymethyl-7-8-dihydropteridinediphosphate + ABEE => PPi + Dihydropteroate  (cytosol)
   Genes: mos:AXE82_08585